KBase model GCF_000013945.1: Valine, leucine and isoleucine degradation
Organism: Leptospira borgpetersenii serovar Hardjo-bovis str. L550
9 reactions and 18 genes.
The model file names no subsystems; reactions are grouped by the subsystem or pathway that their identifiers have in BiGG, VMH, KEGG or MetaCyc, so a group may be only a fragment of its pathway.

1. (2S,3S)-3-hydroxy-2-methylbutanoyl-CoA:NAD+ oxidoreductase (rxn02933_c0), EC 1.1.1.178, 1.1.1.35
   NAD + 2-methyl-3-hydroxy-butyryl-CoA ⇌ NADH + H+ + 2-Methylacetoacetyl-CoA  (cytosol)
   Genes: LBL_RS00895
   KEGG R04203

2. acetyl-CoA:propanoyl-CoA 2-C-acetyltransferase (rxn00676_c0), EC 2.3.1.16, 2.3.1.9
   Acetyl-CoA + Propionyl-CoA ⇌ CoA + 2-Methylacetoacetyl-CoA  (cytosol)
   Genes: LBL_RS01175 and LBL_RS00900 and LBL_RS13930
   KEGG R00927

3. L-Isoleucine:2-oxoglutarate aminotransferase (rxn01575_c0), EC 2.6.1.42
   2-Oxoglutarate + L-Isoleucine ⇌ L-Glutamate + 3MOP  (cytosol)
   Genes: LBL_RS00010
   KEGG R02199

4. L-Valine:2-oxoglutarate aminotransferase (rxn00903_c0), EC 2.6.1.42, 2.6.1.6
   2-Oxoglutarate + L-Valine ⇌ L-Glutamate + 3-Methyl-2-oxobutanoate  (cytosol)
   Genes: LBL_RS00010
   KEGG R01214

5. L-Leucine:2-oxoglutarate aminotransferase (rxn00806_c0), EC 2.6.1.42, 2.6.1.6, 2.6.1.67
   2-Oxoglutarate + L-Leucine ⇌ L-Glutamate + 4MOP  (cytosol)
   Genes: LBL_RS00010
   KEGG R01090

6. (S)-3-Hydroxyisobutyryl-CoA hydro-lyase (rxn02949_c0), EC 4.2.1.17
   H2O + Methacrylyl-CoA ⇌ (S)-3-Hydroxyisobutyryl-CoA  (cytosol)
   Genes: LBL_RS09015 and LBL_RS03515 and LBL_RS16780 and LBL_RS19305 and LBL_RS08095 and LBL_RS15530 and LBL_RS05040 and LBL_RS12240 and LBL_RS15765
   KEGG R04224

7. (2S,3S)-3-Hydroxy-2-methylbutanoyl-CoA hydro-liase (rxn02934_c0), EC 4.2.1.17
   2-methyl-3-hydroxy-butyryl-CoA ⇌ H2O + Tiglyl-CoA  (cytosol)
   Genes: LBL_RS09015 and LBL_RS03515 and LBL_RS16780 and LBL_RS19305 and LBL_RS08095 and LBL_RS15530 and LBL_RS05040 and LBL_RS12240 and LBL_RS15765
   KEGG R04204

8. Methylmalonyl-CoA epimerase (rxn01996_c0), EC 5.1.99.1
   L-methylmalonyl-CoA ⇌ D-methylmalonyl-CoA  (cytosol)
   Genes: LBL_RS12110
   KEGG R02765

9. 3-Methylbutanoyl-CoA:(acceptor) 2,3-oxidoreductase (rxn02866_c0), EC 1.3.8.4, 1.3.99.10, 1.3.99.3
   FADH2 + Dimethylacryloyl-CoA → FAD + H+ + Isovaleryl-CoA  (cytosol)
   Genes: LBL_RS01190 and LBL_RS13960 and LBL_RS03765
   KEGG R04095